One subsystem of YL58 (AGStecher/OMM12-Resource), a genome-scale metabolic model of Blautia producta: 4 reactions and 2 genes.

- NAD + 1,2-Ethanediol ⇌ H+ + NADH + Glycolaldehyde in the cytosol. 1,2-Ethanediol:NAD+ oxidoreductase (EC 1.1.1.77), encoded by QQQ91657_1 or QQQ91775_1.
- NAD + 1,2-Propanediol ⇌ H+ + NADH + L-Lactaldehyde in the cytosol. Propane-1,2-diol:NAD+ oxidoreductase (EC 1.1.1.77), encoded by QQQ91657_1 or QQQ91775_1.
- NAD + (2S)-propane-1,2-diol ⇌ H+ + NADH + L-Lactaldehyde in the cytosol. (S)-Propane-1,2-diol:NAD+ oxidoreductase (EC 1.1.1.77), encoded by QQQ91657_1 or QQQ91775_1.
- NAD + (R)-1,2-Propanediol ⇌ H+ + NADH + D-Lactaldehyde in the cytosol. (R)-Propane-1,2-diol:NAD+ oxidoreductase (EC 1.1.1.77), encoded by QQQ91657_1 or QQQ91775_1.

Genes: QQQ91657_1, QQQ91775_1

Subsystem: FUCDEGRA-NP